Urea cycle in Streptococcus pneumoniae GA17301
Subsystem of AGORA2 Streptococcus pneumoniae GA17301, a genome-scale metabolic model of Streptococcus pneumoniae GA17301, version 2.01. It holds 4 reactions and 2 genes.

- L-Glutamate 5-semialdehyde => 1-Pyrroline-5-carboxylate + Water + proton in the cytosol. L-Glutamate 5-Semialdehyde Dehydratase (Spontaneous), no gene assigned. Rhea 28237; KEGG R03314; MetaNetX MNXR99897.
- Carbamoyl phosphate + Ornithine <=> L-citrulline + proton + hydrogenphosphate in the cytosol. ornithine carbamoyltransferase (EC 2.1.3.3), encoded by 760785.3.2131_21.peg. MetaNetX MNXR51003.
- proton + Ornithine => Carbon dioxide + Putrescine in the cytosol. Ornithine Decarboxylase (EC 4.1.1.17), no gene assigned. Rhea 22967; KEGG R00670; MetaNetX MNXR102209.
- S-Adenosylmethioninamine + Putrescine => 5-Methylthioadenosine + proton + Spermidine in the cytosol. Spermidine Synthase (EC 2.5.1.16), encoded by CN45_RS07465. KEGG R01920; MetaNetX MNXR95860.